A KEGG organism pathway
Organism: Mycoplasmopsis arginini (Prokaryotes > Bacteria > Mycoplasmatota > Mycoplasmopsis)
Derived from the reference map by orthology, which does not show that the pathway is active here.

Reaction sequence 1
(1) Glycerone phosphate <=> D-Glyceraldehyde 3-phosphate. D-Glyceraldehyde 3-phosphate <=> Glycerone phosphate (R01015, EC 5.3.1.1). Catalysed by triosephosphate isomerase (TIM): tpiA (MARG145_0146).
(2) D-Glyceraldehyde 3-phosphate <=> 3-Phospho-D-glyceroyl phosphate. D-Glyceraldehyde 3-phosphate + Orthophosphate + NAD+ <=> 3-Phospho-D-glyceroyl phosphate + NADH + H+ (R01061, EC 1.2.1.12). Catalysed by glyceraldehyde 3-phosphate dehydrogenase (phosphorylating): gapA (MARG145_0521).
(3) 3-Phospho-D-glyceroyl phosphate <=> 3-Phospho-D-glycerate. ATP + 3-Phospho-D-glycerate <=> ADP + 3-Phospho-D-glyceroyl phosphate (R01512, EC 2.7.2.3). Catalysed by phosphoglycerate kinase: pgk (MARG145_0749).
(4) 3-Phospho-D-glycerate <=> 2-Phospho-D-glycerate. 2-Phospho-D-glycerate <=> 3-Phospho-D-glycerate (R01518, EC 5.4.2.12). Catalysed by 2,3-bisphosphoglycerate-independent phosphoglycerate mutase: gpmI (MARG145_0602).
(5) 2-Phospho-D-glycerate <=> Phosphoenolpyruvate. 2-Phospho-D-glycerate <=> Phosphoenolpyruvate + H2O (R00658, EC 4.2.1.11). Catalysed by enolase 1/2/3: eno (MARG145_0781).
(6) Phosphoenolpyruvate <=> Pyruvate. ATP + Pyruvate <=> ADP + Phosphoenolpyruvate (R00200, EC 2.7.1.40). Catalysed by pyruvate kinase: pykF (MARG145_0532).

Reaction sequence 2 (genes listed for only part of it)
(1) CO2 + D-Ribulose 1,5-bisphosphate <=> 3-Phospho-D-glycerate. Reaction R00024. No gene is listed for this step.
(2) 3-Phospho-D-glycerate <=> 3-Phospho-D-glyceroyl phosphate. Reaction R01512 (pgk), as in step 3 of reaction sequence 1.
(3) 3-Phospho-D-glyceroyl phosphate <=> D-Glyceraldehyde 3-phosphate. Reaction R01061 (gapA), as in step 2 of reaction sequence 1.
(4) D-Glyceraldehyde 3-phosphate <=> Glycerone phosphate. Reaction R01015 (tpiA), as in step 1 of reaction sequence 1.
(5) D-Glyceraldehyde 3-phosphate + Glycerone phosphate <=> D-Fructose 1,6-bisphosphate. D-Fructose 1,6-bisphosphate <=> Glycerone phosphate + D-Glyceraldehyde 3-phosphate (R01068, EC 4.1.2.13). Catalysed by fructose-bisphosphate aldolase, class II: fba (MARG145_0667).
(6) D-Fructose 1,6-bisphosphate <=> D-Fructose 6-phosphate. Reaction R00762. No gene is listed for this step.
(7) D-Fructose 6-phosphate + D-Glyceraldehyde 3-phosphate <=> D-Erythrose 4-phosphate + D-Xylulose 5-phosphate (R01067, EC 2.2.1.1). Catalysed by transketolase: tktA (MARG145_0043).
(8) D-Erythrose 4-phosphate + Glycerone phosphate <=> Sedoheptulose 1,7-bisphosphate. Sedoheptulose 1,7-bisphosphate <=> Glycerone phosphate + D-Erythrose 4-phosphate (R01829, EC 4.1.2.13). Catalysed by fructose-bisphosphate aldolase, class II: fba.
(9) From the product of step 7: D-Erythrose 4-phosphate + D-Fructose 6-phosphate <=> Sedoheptulose 7-phosphate + D-Glyceraldehyde 3-phosphate. Reaction R08575. No gene is listed for this step.
(10) From the product of step 8: Sedoheptulose 1,7-bisphosphate <=> Sedoheptulose 7-phosphate. Reaction R01845. No gene is listed for this step.
(11) Sedoheptulose 7-phosphate + D-Glyceraldehyde 3-phosphate <=> D-Ribose 5-phosphate + D-Xylulose 5-phosphate (R01641, EC 2.2.1.1). Catalysed by transketolase: tktA.
(12) D-Ribose 5-phosphate <=> D-Ribulose 5-phosphate (R01056, EC 5.3.1.6). Catalysed by ribose 5-phosphate isomerase B: rpiB (MARG145_0580).
(13) From the product of step 11: D-Xylulose 5-phosphate <=> D-Ribulose 5-phosphate. D-Ribulose 5-phosphate <=> D-Xylulose 5-phosphate (R01529, EC 5.1.3.1). Catalysed by ribulose-phosphate 3-epimerase: rpe (MARG145_0571).
(14) D-Ribulose 5-phosphate <=> D-Ribulose 1,5-bisphosphate. Reaction R01523. No gene is listed for this step.

Reaction sequence 3 (genes listed for only part of it)
(1) beta-D-Glucose 6-phosphate <=> D-Glucono-1,5-lactone 6-phosphate. Reaction R02736 or R10907. No gene is listed for this step.
(2) D-Glucono-1,5-lactone 6-phosphate <=> 6-Phospho-D-gluconate. Reaction R02035. No gene is listed for this step.
(3) 6-Phospho-D-gluconate <=> D-Ribulose 5-phosphate. Reaction R01528 or R10221. No gene is listed for this step.
(4) D-Ribulose 5-phosphate <=> D-Xylulose 5-phosphate. Reaction R01529 (rpe), as in step 13 of reaction sequence 2.
(5) From the product of step 3: D-Ribulose 5-phosphate <=> D-Ribose 5-phosphate. Reaction R01056 (rpiB), as in step 12 of reaction sequence 2.
(6) D-Ribose 5-phosphate + D-Xylulose 5-phosphate <=> Sedoheptulose 7-phosphate + D-Glyceraldehyde 3-phosphate. Reaction R01641 (tktA), as in step 11 of reaction sequence 2.
(7) Sedoheptulose 7-phosphate + D-Glyceraldehyde 3-phosphate <=> D-Erythrose 4-phosphate + D-Fructose 6-phosphate. Reaction R08575. No gene is listed for this step.
(8) D-Erythrose 4-phosphate + D-Xylulose 5-phosphate <=> D-Fructose 6-phosphate + D-Glyceraldehyde 3-phosphate. Reaction R01067 (tktA), as in step 7 of reaction sequence 2.
(9) D-Fructose 6-phosphate <=> alpha-D-Glucose 6-phosphate. alpha-D-Glucose 6-phosphate <=> D-Fructose 6-phosphate (R13199, EC 5.3.1.9). Catalysed by glucose-6-phosphate isomerase: pgi (MARG145_0609).
(10) alpha-D-Glucose 6-phosphate <=> beta-D-Glucose 6-phosphate (R02739, EC 5.3.1.9). Catalysed by glucose-6-phosphate isomerase: pgi.

Reaction sequence 4 (genes listed for only part of it)
(1) Tetrahydrofolate <=> 5,10-Methylenetetrahydrofolate. 5,10-Methylenetetrahydrofolate + Glycine + H2O <=> Tetrahydrofolate + L-Serine (R00945, EC 2.1.2.1). Catalysed by glycine hydroxymethyltransferase: glyA (MARG145_0450).
(2) 5,10-Methylenetetrahydrofolate <=> 5,10-Methenyltetrahydrofolate. 5,10-Methylenetetrahydrofolate + NADP+ <=> 5,10-Methenyltetrahydrofolate + NADPH (R01220, EC 1.5.1.5). Catalysed by methylenetetrahydrofolate dehydrogenase (NADP+) / methenyltetrahydrofolate cyclohydrolase: folD (MARG145_0080).
(3) 5,10-Methenyltetrahydrofolate <=> 10-Formyltetrahydrofolate. 5,10-Methenyltetrahydrofolate + H2O <=> 10-Formyltetrahydrofolate + H+ (R01655, EC 3.5.4.9). Catalysed by methylenetetrahydrofolate dehydrogenase (NADP+) / methenyltetrahydrofolate cyclohydrolase: folD.
(4) 10-Formyltetrahydrofolate <=> Tetrahydrofolate. Reaction R00943. No gene is listed for this step.

Further reactions
* L-Methionine <=> S-Adenosyl-L-methionine. Orthophosphate + Diphosphate + S-Adenosyl-L-methionine <=> ATP + L-Methionine + H2O (R00177, EC 2.5.1.6). Catalysed by S-adenosylmethionine synthetase: metK (MARG145_0745).
* 5'-Methylthioadenosine <=> 5-Methylthio-D-ribose. 5'-Methylthioadenosine + H2O <=> Adenine + 5-Methylthio-D-ribose (R01401, EC 3.2.2.9). Catalysed by adenosylhomocysteine nucleosidase: pfs (MARG145_0598).
* L-Glutamate <=> L-Glutamyl-tRNA(Glu). tRNA(Glu) + L-Glutamate + ATP <=> L-Glutamyl-tRNA(Glu) + Diphosphate + AMP (R05578, EC 6.1.1.24). Catalysed by nondiscriminating glutamyl-tRNA synthetase: glnS (MARG145_0498).
* Uridine <=> alpha-D-Ribose 1-phosphate. Uridine + Orthophosphate <=> Uracil + alpha-D-Ribose 1-phosphate (R01876, EC 2.4.2.2). Catalysed by pyrimidine-nucleoside phosphorylase: deoA (MARG145_0381).
* Guanosine <=> alpha-D-Ribose 1-phosphate. Guanosine + Orthophosphate <=> Guanine + alpha-D-Ribose 1-phosphate (R02147, EC 2.4.2.1). Catalysed by purine-nucleoside phosphorylase: deoD (MARG145_0380).
* 5-Amino-6-(5'-phospho-D-ribitylamino)uracil <=> 5-Amino-6-(1-D-ribitylamino)uracil. 5-Amino-6-(5'-phospho-D-ribitylamino)uracil + H2O <=> 5-Amino-6-(1-D-ribitylamino)uracil + Orthophosphate (R07280, EC 3.1.3.104). Catalysed by 5-amino-6-(5-phospho-D-ribitylamino)uracil phosphatase: cof (MARG145_0385).
* Riboflavin <=> FMN. ATP + Riboflavin <=> ADP + FMN (R00549, EC 2.7.1.26). Catalysed by riboflavin kinase / FMN adenylyltransferase: ribF (MARG145_0144).
* FMN <=> FAD. ATP + FMN <=> Diphosphate + FAD (R00161, EC 2.7.7.2). Catalysed by riboflavin kinase / FMN adenylyltransferase: ribF.
* Adenylyl-[sulfur-carrier protein] <=> Thiocarboxy-[sulfur-carrier protein]. [Enzyme]-S-sulfanylcysteine + Adenylyl-[sulfur-carrier protein] + Reduced acceptor <=> AMP + Thiocarboxy-[sulfur-carrier protein] + [Enzyme]-cysteine + Acceptor (R07461, EC 2.8.1.4). Catalysed by tRNA uracil 4-sulfurtransferase: thiI (MARG145_0290).
* N-Succinyl-LL-2,6-diaminoheptanedioate <=> LL-2,6-Diaminoheptanedioate. N-Succinyl-LL-2,6-diaminoheptanedioate + H2O <=> Succinate + LL-2,6-Diaminoheptanedioate (R02734, EC 3.5.1.18). Catalysed by succinyl-diaminopimelate desuccinylase: argE (MARG145_0300).
* Nicotinate D-ribonucleotide <=> Deamino-NAD+. ATP + Nicotinate D-ribonucleotide <=> Diphosphate + Deamino-NAD+ (R03005, EC 2.7.7.18). Catalysed by nicotinate-nucleotide adenylyltransferase: nadD (MARG145_0407).
* Deamino-NAD+ <=> NAD+. ATP + Deamino-NAD+ + Ammonia <=> AMP + Diphosphate + NAD+ (R00189, EC 6.3.1.5). Catalysed by NAD+ synthase: nadE (MARG145_0047).
* D-Mannose 6-phosphate <=> D-Mannose 1-phosphate (R01818, EC 5.4.2.8). Catalysed by phosphomannomutase: MARG145_0767.
* Acetate <=> Acetyl phosphate. ATP + Acetate <=> ADP + Acetyl phosphate (R00315, EC 2.7.2.1). Catalysed by acetate kinase: ackA (MARG145_0307).
* Inosine <=> Hypoxanthine. Inosine + Orthophosphate <=> Hypoxanthine + alpha-D-Ribose 1-phosphate (R01863, EC 2.4.2.1). Catalysed by purine-nucleoside phosphorylase: deoD.
* Thiamin monophosphate <=> Thiamine. Thiamin monophosphate + H2O <=> Thiamine + Orthophosphate (R02135, EC 3.1.3.100). Catalysed by ribosome biogenesis GTPase / thiamine phosphate phosphatase: engC (MARG145_0570).
* S-Adenosyl-L-homocysteine <=> S-Ribosyl-L-homocysteine. S-Adenosyl-L-homocysteine + H2O <=> S-Ribosyl-L-homocysteine + Adenine (R00194, EC 3.2.2.9). Catalysed by adenosylhomocysteine nucleosidase: pfs.
* dTMP <=> dTDP. ATP + dTMP <=> ADP + dTDP (R02094, EC 2.7.4.9). Catalysed by dTMP kinase: tmk (MARG145_0701).
* Carbamoyl phosphate <=> L-Citrulline. Carbamoyl phosphate + L-Ornithine <=> Orthophosphate + L-Citrulline (R01398, EC 2.1.3.3). Catalysed by ornithine carbamoyltransferase: argF (MARG145_0639).
* AMP <=> ADP. ATP + AMP <=> 2 ADP (R00127, EC 2.7.4.3). Catalysed by adenylate kinase: adk (MARG145_0175).
* GMP <=> GDP. ATP + GMP <=> ADP + GDP (R00332, EC 2.7.4.8). Catalysed by guanylate kinase: gmk (MARG145_0566).
* UMP <=> UDP. ATP + UMP <=> ADP + UDP (R00158, EC 2.7.4.22). Catalysed by uridylate kinase: pyrH (MARG145_0460).
* 1-Acyl-sn-glycerol 3-phosphate <=> Phosphatidate. Phosphatidate + CoA <=> 1-Acyl-sn-glycerol 3-phosphate + Acyl-CoA (R02241, EC 2.3.1.51). Catalysed by 1-acyl-sn-glycerol-3-phosphate acyltransferase: plsC (MARG145_0365).
* Phosphatidate <=> CDP-diacylglycerol. CTP + Phosphatidate <=> Diphosphate + CDP-diacylglycerol (R01799, EC 2.7.7.41). Catalysed by phosphatidate cytidylyltransferase: cdsA (MARG145_0458).
* L-Ornithine <=> D-Ornithine (R00672, EC 5.1.1.12). Catalysed by ornithine racemase: alr (MARG145_0806).
* D-Ribose 5-phosphate <=> 5-Phospho-alpha-D-ribose 1-diphosphate. ATP + D-Ribose 5-phosphate <=> AMP + 5-Phospho-alpha-D-ribose 1-diphosphate (R01049, EC 2.7.6.1). Catalysed by ribose-phosphate pyrophosphokinase: prsA (MARG145_0615).
* Ammonia <=> Carbamoyl phosphate. ATP + Ammonia + HCO3- <=> ADP + Carbamoyl phosphate + H2O (R00150, EC 2.7.2.2). Catalysed by carbamate kinase: arcC (MARG145_0640).
* Pyruvate <=> (S)-Lactate. (S)-Lactate + NAD+ <=> Pyruvate + NADH + H+ (R00703, EC 1.1.1.27). Catalysed by L-lactate dehydrogenase: mdh (MARG145_0610).
* Phosphoenolpyruvate <=> Pyruvate. Nucleoside triphosphate + Pyruvate <=> NDP + Phosphoenolpyruvate (R02320, EC 2.7.1.40). Catalysed by pyruvate kinase: pykF.
* GDP <=> GTP. GTP + Pyruvate <=> GDP + Phosphoenolpyruvate (R00430, EC 2.7.1.40). Catalysed by pyruvate kinase: pykF.
* Guanine <=> GMP. GMP + Diphosphate <=> Guanine + 5-Phospho-alpha-D-ribose 1-diphosphate (R01229, EC 2.4.2.8). Catalysed by hypoxanthine phosphoribosyltransferase: hpt (MARG145_0083).
* Xanthine <=> Xanthosine 5'-phosphate. Xanthosine 5'-phosphate + Diphosphate <=> Xanthine + 5-Phospho-alpha-D-ribose 1-diphosphate (R02142, EC 2.4.2.8). Catalysed by hypoxanthine phosphoribosyltransferase: hpt.
* Xanthosine <=> Xanthine. Xanthosine + Orthophosphate <=> Xanthine + alpha-D-Ribose 1-phosphate (R02297, EC 2.4.2.1). Catalysed by purine-nucleoside phosphorylase: deoD.
* Deoxyguanosine <=> Guanine. Deoxyguanosine + Orthophosphate <=> Guanine + 2-Deoxy-D-ribose 1-phosphate (R01969, EC 2.4.2.1). Catalysed by purine-nucleoside phosphorylase: deoD.
* Tetrahydrofolate <=> 10-Formyltetrahydrofolate. L-Methionyl-tRNA + 10-Formyltetrahydrofolate <=> Tetrahydrofolate + N-Formylmethionyl-tRNA (R03940, EC 2.1.2.9). Catalysed by methionyl-tRNA formyltransferase: fmt (MARG145_0560).
* Adenosine <=> Adenine. Adenosine + Orthophosphate <=> Adenine + alpha-D-Ribose 1-phosphate (R01561, EC 2.4.2.1). Catalysed by purine-nucleoside phosphorylase: deoD.
* AMP <=> Adenine. AMP + Diphosphate <=> Adenine + 5-Phospho-alpha-D-ribose 1-diphosphate (R00190, EC 2.4.2.7). Catalysed by adenine phosphoribosyltransferase: apt (MARG145_0421).
* P1,P4-Bis(5'-adenosyl)tetraphosphate <=> ATP. P1,P4-Bis(5'-adenosyl)tetraphosphate + H2O <=> ATP + AMP (R00184, EC 3.6.1.17). Catalysed by bis(5'-nucleosidyl)-tetraphosphatase: idi (MARG145_0692).
* dATP <=> dADP. dATP + Pyruvate <=> dADP + Phosphoenolpyruvate (R01138, EC 2.7.1.40). Catalysed by pyruvate kinase: pykF.
* dADP <=> dAMP. ATP + dAMP <=> ADP + dADP (R01547, EC 2.7.4.3). Catalysed by adenylate kinase: adk.
* Deoxyadenosine <=> Adenine. Deoxyadenosine + Orthophosphate <=> Adenine + 2-Deoxy-D-ribose 1-phosphate (R02557, EC 2.4.2.1). Catalysed by purine-nucleoside phosphorylase: deoD.
* 1-(5'-Phosphoribosyl)-5-amino-4-imidazolecarboxamide <=> 5-Amino-4-imidazolecarboxyamide. 1-(5'-Phosphoribosyl)-5-amino-4-imidazolecarboxamide + Diphosphate <=> 5-Amino-4-imidazolecarboxyamide + 5-Phospho-alpha-D-ribose 1-diphosphate (R04378, EC 2.4.2.7). Catalysed by adenine phosphoribosyltransferase: apt.
* Hypoxanthine <=> Deoxyinosine. Deoxyinosine + Orthophosphate <=> Hypoxanthine + 2-Deoxy-D-ribose 1-phosphate (R02748, EC 2.4.2.1). Catalysed by purine-nucleoside phosphorylase: deoD.
* IMP <=> Hypoxanthine. IMP + Diphosphate <=> Hypoxanthine + 5-Phospho-alpha-D-ribose 1-diphosphate (R01132, EC 2.4.2.8). Catalysed by hypoxanthine phosphoribosyltransferase: hpt.
* D-Fructose 1-phosphate <=> Glycerone phosphate. D-Fructose 1-phosphate <=> Glycerone phosphate + D-Glyceraldehyde (R02568, EC 4.1.2.13). Catalysed by fructose-bisphosphate aldolase, class II: fba.
* Cytidine <=> Uridine. Cytidine + H2O <=> Uridine + Ammonia (R01878, EC 3.5.4.5). Catalysed by cytidine deaminase: cdd (MARG145_0005).
* Cytidine <=> Cytosine. Cytidine + Orthophosphate <=> Cytosine + alpha-D-Ribose 1-phosphate (R02296, EC 2.4.2.2). Catalysed by pyrimidine-nucleoside phosphorylase: deoA.
* CDP <=> CMP. ATP + CMP <=> ADP + CDP (R00512, EC 2.7.4.25). Catalysed by CMP/dCMP kinase: cmk (MARG145_0031).
* dUDP <=> dUMP. ATP + dUMP <=> ADP + dUDP (R02098, EC 2.7.4.9). Catalysed by dTMP kinase: tmk.
* dUMP <=> dCMP. dCMP + H2O <=> dUMP + Ammonia (R01663, EC 3.5.4.12). Catalysed by dCMP deaminase: comEB (MARG145_0159).
* L-Serine <=> 5,10-Methylenetetrahydromethanopterin. L-Serine + 5,6,7,8-Tetrahydromethanopterin <=> 5,10-Methylenetetrahydromethanopterin + Glycine + H2O (R09099, EC 2.1.2.1). Catalysed by glycine hydroxymethyltransferase: glyA.
* alpha-D-Ribose 1-phosphate <=> D-Ribose 5-phosphate (R01057, EC 5.4.2.7). Catalysed by phosphopentomutase: deoB (MARG145_0529).
* UMP <=> Uracil. UMP + Diphosphate <=> Uracil + 5-Phospho-alpha-D-ribose 1-diphosphate (R00966, EC 2.4.2.9). Catalysed by uracil phosphoribosyltransferase: upp (MARG145_0384).
* Thiamin diphosphate <=> Thiamin monophosphate. Thiamin diphosphate + H2O <=> Thiamin monophosphate + Orthophosphate (R00615, EC 3.6.1.-). Catalysed by ribosome biogenesis GTPase / thiamine phosphate phosphatase: engC.
* Thiamin diphosphate <=> Thiamin triphosphate. Thiamin diphosphate + ADP <=> Thiamin triphosphate + AMP (R11319, EC 2.7.4.3). Catalysed by adenylate kinase: adk.
* Menaquinone <=> Menaquinol. Menaquinone + H+ + NADH <=> Menaquinol + NAD+ (R02964, EC 1.6.5.2). Catalysed by NAD(P)H dehydrogenase (quinone): mdaB (MARG145_0008).
* Sucrose <=> D-Glucose + D-Fructose. Sucrose + H2O <=> D-Fructose + D-Glucose (R00801, EC 3.2.1.20). Catalysed by alpha-glucosidase: amyA (MARG145_0096).
* Nicotinate D-ribonucleotide <=> Nicotinate. Nicotinate D-ribonucleotide + Diphosphate + ADP + Orthophosphate <=> Nicotinate + 5-Phospho-alpha-D-ribose 1-diphosphate + ATP + H2O + H+ (R01724, EC 6.3.4.21). Catalysed by nicotinate phosphoribosyltransferase: pncB (MARG145_0588).
* Nicotinate D-ribonucleoside <=> Nicotinate. Nicotinate D-ribonucleoside + Orthophosphate <=> Nicotinate + alpha-D-Ribose 1-phosphate + H+ (R02295, EC 2.4.2.1). Catalysed by purine-nucleoside phosphorylase: deoD.
* dGDP <=> dGTP. dGTP + Pyruvate <=> dGDP + Phosphoenolpyruvate (R01858, EC 2.7.1.40). Catalysed by pyruvate kinase: pykF.
* dGDP <=> dGMP. ATP + dGMP <=> ADP + dGDP (R02090, EC 2.7.4.8). Catalysed by guanylate kinase: gmk.
* dCDP <=> dCMP. ATP + dCMP <=> ADP + dCDP (R01665, EC 2.7.4.25). Catalysed by CMP/dCMP kinase: cmk.
* L-Citrulline <=> L-Arginine. L-Arginine + H2O <=> L-Citrulline + Ammonia (R00552, EC 3.5.3.6). Catalysed by arginine deiminase: arcA (MARG145_0668).
* Thymine <=> Thymidine. Thymidine + Orthophosphate <=> Thymine + 2-Deoxy-D-ribose 1-phosphate (R01570, EC 2.4.2.2). Catalysed by pyrimidine-nucleoside phosphorylase: deoA.
* Thymidine <=> dTMP. ATP + Thymidine <=> ADP + dTMP (R01567, EC 2.7.1.21). Catalysed by thymidine kinase: tdk (MARG145_0744).
* Maltose <=> D-Glucose. Maltose + H2O <=> 2 D-Glucose (R00028, EC 3.2.1.20). Catalysed by alpha-glucosidase: amyA.
* Propanoate <=> Propanoyl phosphate. ATP + Propanoate <=> ADP + Propanoyl phosphate (R01353, EC 2.7.2.1). Catalysed by acetate kinase: ackA.
* 3'-Phosphoadenylyl sulfate <=> Adenylyl sulfate. 3'-Phosphoadenylyl sulfate + H2O <=> Adenylyl sulfate + Orthophosphate (R00508, EC 3.1.3.7). Catalysed by bifunctional oligoribonuclease and PAP phosphatase NrnA: dhh (MARG145_0344), MARG145_0583, MARG145_0584.
* sn-Glycerol 3-phosphate <=> Glycerone phosphate. sn-Glycerol 3-phosphate + NAD+ <=> Glycerone phosphate + NADH + H+ (R00842, EC 1.1.1.94). Catalysed by glycerol-3-phosphate dehydrogenase (NAD(P)+): gpsA (MARG145_0028).
* sn-Glycerol 3-phosphate <=> Glycerone phosphate. sn-Glycerol 3-phosphate + NADP+ <=> Glycerone phosphate + NADPH + H+ (R00844, EC 1.1.1.94). Catalysed by glycerol-3-phosphate dehydrogenase (NAD(P)+): gpsA.
* sn-Glycerol 3-phosphate <=> 1-Acyl-sn-glycerol 3-phosphate. Acyl phosphate + sn-Glycerol 3-phosphate <=> 1-Acyl-sn-glycerol 3-phosphate + Orthophosphate (R12241, EC 2.3.1.275). Catalysed by acyl phosphate:glycerol-3-phosphate acyltransferase: MARG145_0509.
* CDP-diacylglycerol <=> Phosphatidylglycerophosphate. CDP-diacylglycerol + sn-Glycerol 3-phosphate <=> CMP + Phosphatidylglycerophosphate (R01801, EC 2.7.8.5). Catalysed by CDP-diacylglycerol---glycerol-3-phosphate 3-phosphatidyltransferase: pgsA (MARG145_0098).
* D-Glucose 6-phosphate <=> D-Fructose 6-phosphate (R00771, EC 5.3.1.9). Catalysed by glucose-6-phosphate isomerase: pgi.
* Cys-Gly <=> Glycine + L-Cysteine. Cys-Gly + H2O <=> L-Cysteine + Glycine (R00899, EC 3.4.11.1). Catalysed by leucyl aminopeptidase: pepB (MARG145_0556), pepB (MARG145_0557).
* R-S-Cysteinylglycine <=> S-Substituted L-cysteine. R-S-Cysteinylglycine + H2O <=> S-Substituted L-cysteine + Glycine (R04951, EC 3.4.11.1). Catalysed by leucyl aminopeptidase: pepB.
* Peptide <=> L-Proline. Peptide + H2O <=> L-Proline + Peptide (R00135, EC 3.4.11.5). Catalysed by proline iminopeptidase: mhpC (MARG145_0343).
* L-Asparagine <=> L-Aspartate. ATP + L-Aspartate + Ammonia <=> AMP + Diphosphate + L-Asparagine (R00483, EC 6.3.1.1). Catalysed by aspartate--ammonia ligase: asnA (MARG145_0747).
* P1,P4-Bis(5'-uridyl) tetraphosphate <=> UTP. P1,P4-Bis(5'-uridyl) tetraphosphate + H2O <=> UTP + UMP (R00969, EC 3.6.1.17). Catalysed by bis(5'-nucleosidyl)-tetraphosphatase: idi.
* P1,P4-Bis(5'-guanosyl) tetraphosphate <=> GTP. P1,P4-Bis(5'-guanosyl) tetraphosphate + H2O <=> GTP + GMP (R01232, EC 3.6.1.17). Catalysed by bis(5'-nucleosidyl)-tetraphosphatase: idi.
* Nicotinamide-beta-riboside <=> Nicotinamide. Nicotinamide-beta-riboside + Orthophosphate <=> Nicotinamide + alpha-D-Ribose 1-phosphate (R02294, EC 2.4.2.1). Catalysed by purine-nucleoside phosphorylase: deoD.
* Nicotinamide D-ribonucleotide <=> NAD+. ATP + Nicotinamide D-ribonucleotide <=> Diphosphate + NAD+ (R00137, EC 2.7.7.18). Catalysed by nicotinate-nucleotide adenylyltransferase: nadD.
* Deoxycytidine <=> Deoxyuridine. Deoxycytidine + H2O <=> Deoxyuridine + Ammonia (R02485, EC 3.5.4.5). Catalysed by cytidine deaminase: cdd.
* Deoxyuridine <=> dUMP. ATP + Deoxyuridine <=> ADP + dUMP (R02099, EC 2.7.1.21). Catalysed by thymidine kinase: tdk.
* Deoxyuridine <=> Uracil. Deoxyuridine + Orthophosphate <=> Uracil + 2-Deoxy-D-ribose 1-phosphate (R02484, EC 2.4.2.2, 2.4.2.1). Catalysed by pyrimidine-nucleoside phosphorylase: deoA; purine-nucleoside phosphorylase: deoD.
* beta-D-Fructose 6-phosphate <=> alpha-D-Glucose 6-phosphate. alpha-D-Glucose 6-phosphate <=> beta-D-Fructose 6-phosphate (R02740, EC 5.3.1.9). Catalysed by glucose-6-phosphate isomerase: pgi.
* 2-Deoxy-D-ribose 1-phosphate <=> 2-Deoxy-D-ribose 5-phosphate (R02749, EC 5.4.2.7). Catalysed by phosphopentomutase: deoB.
* 2-Deoxy-D-ribose 5-phosphate <=> D-Glyceraldehyde 3-phosphate. 2-Deoxy-D-ribose 5-phosphate <=> D-Glyceraldehyde 3-phosphate + Acetaldehyde (R01066, EC 4.1.2.4). Catalysed by deoxyribose-phosphate aldolase: deoC (MARG145_0382).
* P1,P4-Bis(5'-xanthosyl) tetraphosphate <=> XTP. P1,P4-Bis(5'-xanthosyl) tetraphosphate + H2O <=> XTP + Xanthosine 5'-phosphate (R02805, EC 3.6.1.17). Catalysed by bis(5'-nucleosidyl)-tetraphosphatase: idi.
* 3-Mercaptolactate <=> Mercaptopyruvate. 3-Mercaptolactate + NAD+ <=> Mercaptopyruvate + NADH + H+ (R03104, EC 1.1.1.27). Catalysed by L-lactate dehydrogenase: mdh.
* 2',3'-Cyclic AMP <=> 3'-AMP. 2',3'-Cyclic AMP + H2O <=> 3'-AMP (R03537, EC 3.1.4.16). Catalysed by 2',3'-cyclic-nucleotide 2'-phosphodiesterase: ymdB (MARG145_0398).
* 2',3'-Cyclic UMP <=> 3'-UMP. 2',3'-Cyclic UMP + H2O <=> 3'-UMP (R03538, EC 3.1.4.16). Catalysed by 2',3'-cyclic-nucleotide 2'-phosphodiesterase: ymdB.
* Carbamate <=> Carbamoyl phosphate. ATP + Carbamate <=> ADP + Carbamoyl phosphate (R01395, EC 2.7.2.2). Catalysed by carbamate kinase: arcC.
* D-Allose 6-phosphate <=> D-Allulose 6-phosphate (R09030, EC 5.3.1.6). Catalysed by ribose 5-phosphate isomerase B: rpiB.
* L-Selenocysteine <=> L-Alanine + Hydrogen selenide. L-Selenocysteine + Reduced acceptor <=> Hydrogen selenide + L-Alanine + Acceptor (R03599, EC 4.4.1.16). Catalysed by cysteine desulfurase / selenocysteine lyase: csdA (MARG145_0403).
* Phylloquinone <=> Phylloquinol. Phylloquinone + NADH + H+ <=> Phylloquinol + NAD+ (R03816, EC 1.6.5.2). Catalysed by NAD(P)H dehydrogenase (quinone): mdaB.
* Glutaminyl-tRNA <=> L-Glutamyl-tRNA(Gln). Glutaminyl-tRNA + L-Glutamate + Orthophosphate + ADP <=> L-Glutamyl-tRNA(Gln) + L-Glutamine + ATP + H2O (R03905, EC 6.3.5.7). Catalysed by aspartyl-tRNA(Asn)/glutamyl-tRNA(Gln) amidotransferase subunit A: gatA (MARG145_0360); aspartyl-tRNA(Asn)/glutamyl-tRNA(Gln) amidotransferase subunit B: gatB (MARG145_0358); aspartyl-tRNA(Asn)/glutamyl-tRNA(Gln) amidotransferase subunit C: gatC (MARG145_0361).
* L-Glutamyl-tRNA(Gln) <=> L-Glutamate. ATP + L-Glutamate + tRNA(Gln) <=> AMP + Diphosphate + L-Glutamyl-tRNA(Gln) (R03651, EC 6.1.1.24). Catalysed by nondiscriminating glutamyl-tRNA synthetase: glnS.
* 2',3'-Cyclic CMP <=> 3'-CMP. 2',3'-Cyclic CMP + H2O <=> 3'-CMP (R03929, EC 3.1.4.16). Catalysed by 2',3'-cyclic-nucleotide 2'-phosphodiesterase: ymdB.
* L-Selenomethionine <=> Selenomethionyl-tRNA(Met). ATP + L-Selenomethionine + tRNA(Met) <=> AMP + Diphosphate + Selenomethionyl-tRNA(Met) (R04773, EC 6.1.1.10). Catalysed by methionyl-tRNA synthetase: metG (MARG145_0257).
* 2',3'-Cyclic GMP <=> Guanosine 3'-phosphate. 2',3'-Cyclic GMP + H2O <=> Guanosine 3'-phosphate (R05135, EC 3.1.4.16). Catalysed by 2',3'-cyclic-nucleotide 2'-phosphodiesterase: ymdB.
* Acyl-[acyl-carrier protein] <=> Acyl phosphate. Acyl-[acyl-carrier protein] + Orthophosphate <=> Acyl phosphate + Acyl-carrier protein (R12240, EC 2.3.1.274). Catalysed by phosphate acyltransferase: plsX (MARG145_0452).

Other genes on the map
* atpB (MARG145_0729): ATP synthase A subunit [K02108]
* atpF (MARG145_0731): ATP synthase B subunit [K02109]
* atpE (MARG145_0730): ATP synthase C subunit [K02110]
* atpA (MARG145_0220): ATP synthase alpha subunit [K02111; EC 7.1.2.2, 7.2.2.1]
* atpA (MARG145_0734): ATP synthase alpha subunit [K02111; EC 7.1.2.2, 7.2.2.1]
* atpD (MARG145_0218): ATP synthase beta subunit [K02112; EC 7.1.2.2, 7.2.2.1]
* atpD (MARG145_0737): ATP synthase beta subunit [K02112; EC 7.1.2.2, 7.2.2.1]
* atpH (MARG145_0733): ATP synthase delta subunit [K02113]
* atpC (MARG145_0739): ATP synthase epsilon subunit [K02114]
* atpG (MARG145_0736): ATP synthase gamma subunit [K02115]

The pathway described above: Metabolic pathways - Mycoplasmopsis arginini
KEGG pathway marg01100
Class: Pathway map

Modules complete in this genome
* Glycolysis, core module involving three-carbon compounds (M00002)
* PRPP biosynthesis, ribose-5P => PRPP (M00005)
* F-type ATPase, prokaryotes and chloroplasts (M00157)

Related pathways
* Glycolysis / Gluconeogenesis; Pentose phosphate pathway; Fructose and mannose metabolism; Ubiquinone and other terpenoid-quinone biosynthesis; Oxidative phosphorylation; Arginine biosynthesis; Purine metabolism; Pyrimidine metabolism; Glycine, serine and threonine metabolism; Cysteine and methionine metabolism; Selenocompound metabolism; Cyanoamino acid metabolism; Glutathione metabolism; Starch and sucrose metabolism; Amino sugar and nucleotide sugar metabolism; Glycerolipid metabolism; Glycerophospholipid metabolism; Pyruvate metabolism; Propanoate metabolism; One carbon pool by folate; Methane metabolism; Carbon fixation by Calvin cycle; Other carbon fixation pathways; Thiamine metabolism; Riboflavin metabolism; Nicotinate and nicotinamide metabolism; Sulfur metabolism
